Heparan sulfate degradation in Homo sapiens
Subsystem of HT29 (SysBioChalmers/EnzymeConstrained_humanModels), a genome-scale metabolic model of Homo sapiens. It holds 29 reactions and 11 genes.

- H2O + heparan sulfate proteoglycan -> [protein]-L-serine + heparan sulfate, free chain in the lysosome. HMR_7225 (EC 3.2.1.166), encoded by HPSE.
- H2O + heparan sulfate, free chain -> H+ + heparan sulfate, degradation product 1 + sulfate in the lysosome. HMR_7226 (EC 3.1.6.14), encoded by GNS.
- H2O + heparan sulfate, degradation product 1 -> H+ + heparan sulfate, degradation product 2 + sulfate in the lysosome. HMR_7227 (EC 3.10.1.1), encoded by SGSH.
- acetyl-CoA [cytosol] + heparan sulfate, degradation product 2 [lysosome] -> CoA [cytosol] + H+ [lysosome] + heparan sulfate, degradation product 3 [lysosome]. HMR_7228 (EC 2.3.1.78), encoded by HGSNAT.
- H2O + heparan sulfate, degradation product 3 -> heparan sulfate, degradation product 4 + N-acetylglucosamine in the lysosome. HMR_7229 (EC 3.2.1.50), encoded by NAGLU.
- H2O + heparan sulfate, degradation product 4 -> heparan sulfate, degradation product 5 + L-iduronic acid in the lysosome. HMR_7230 (EC 3.2.1.76), encoded by IDUA.
- H2O + heparan sulfate, degradation product 5 -> H+ + heparan sulfate, degradation product 6 + sulfate in the lysosome. HMR_7231 (EC 3.1.6.14), encoded by GNS.
- H2O + heparan sulfate, degradation product 6 -> H+ + heparan sulfate, degradation product 7 + sulfate in the lysosome. HMR_7232 (EC 3.10.1.1), encoded by SGSH.
- acetyl-CoA [cytosol] + heparan sulfate, degradation product 7 [lysosome] -> CoA [cytosol] + H+ [lysosome] + heparan sulfate, degradation product 8 [lysosome]. HMR_7233 (EC 2.3.1.78), encoded by HGSNAT.
- H2O + heparan sulfate, degradation product 8 -> heparan sulfate, degradation product 9 + N-acetylglucosamine in the lysosome. HMR_7234 (EC 3.2.1.50), encoded by NAGLU.
- H2O + heparan sulfate, degradation product 9 -> glucuronate + heparan sulfate, degradation product 10 in the lysosome. HMR_7235 (EC 3.2.1.31), encoded by GUSB.
- H2O + heparan sulfate, degradation product 10 -> H+ + heparan sulfate, degradation product 11 + sulfate in the lysosome. HMR_7236, no gene assigned.
- H2O + heparan sulfate, degradation product 11 -> H+ + heparan sulfate, degradation product 12 + sulfate in the lysosome. HMR_7237 (EC 3.1.6.14), encoded by GNS.
- H2O + heparan sulfate, degradation product 12 -> H+ + heparan sulfate, degradation product 13 + sulfate in the lysosome. HMR_7238 (EC 3.10.1.1), encoded by SGSH.
- acetyl-CoA [cytosol] + heparan sulfate, degradation product 13 [lysosome] -> CoA [cytosol] + H+ [lysosome] + heparan sulfate, degradation product 14 [lysosome]. HMR_7239 (EC 2.3.1.78), encoded by HGSNAT.
- H2O + heparan sulfate, degradation product 14 -> heparan sulfate, degradation product 15 + N-acetylglucosamine in the lysosome. HMR_7240 (EC 3.2.1.50), encoded by NAGLU.
- H2O + heparan sulfate, degradation product 15 -> H+ + heparan sulfate, degradation product 16 + sulfate in the lysosome. HMR_7241 (EC 3.1.6.13), encoded by IDS.
- H2O + heparan sulfate, degradation product 16 -> heparan sulfate, degradation product 17 + L-iduronic acid in the lysosome. HMR_7242 (EC 3.2.1.76), encoded by IDUA.
- H2O + heparan sulfate, degradation product 17 -> H+ + heparan sulfate, degradation product 18 + sulfate in the lysosome. HMR_7243, no gene assigned.
- H2O + heparan sulfate, degradation product 18 -> H+ + heparan sulfate, degradation product 19 + sulfate in the lysosome. HMR_7244 (EC 3.10.1.1), encoded by SGSH.
- acetyl-CoA [cytosol] + heparan sulfate, degradation product 19 [lysosome] -> CoA [cytosol] + H+ [lysosome] + heparan sulfate, degradation product 20 [lysosome]. HMR_7245 (EC 2.3.1.78), encoded by HGSNAT.
- H2O + heparan sulfate, degradation product 20 -> heparan sulfate, degradation product 21 + N-acetylglucosamine in the lysosome. HMR_7246 (EC 3.2.1.50), encoded by NAGLU.
- H2O + heparan sulfate, degradation product 21 -> H+ + heparan sulfate, degradation product 22 + sulfate in the lysosome. HMR_7247 (EC 3.1.6.13), encoded by IDS.
- H2O + heparan sulfate, degradation product 22 -> heparan sulfate, degradation product 23 + L-iduronic acid in the lysosome. HMR_7248 (EC 3.2.1.76), encoded by IDUA.
- H2O + heparan sulfate, degradation product 23 -> H+ + heparan sulfate, degradation product 24 + sulfate in the lysosome. HMR_7249, no gene assigned.
- H2O + heparan sulfate, degradation product 24 -> heparan sulfate, degradation product 25 + N-acetylglucosamine in the lysosome. HMR_7250 (EC 3.2.1.50), encoded by NAGLU.
- H2O + hyaluronate -> glucuronate + hyaluronan degradation product 1 in the lysosome. HMR_7571 (EC 3.2.1.31), encoded by GUSB.
- H2O + hyaluronan degradation product 1 -> hyaluronan biosynthesis, precursor 1 + N-acetylglucosamine in the lysosome. HMR_7572 (EC 3.2.1.52), encoded by HEXB or HEXD or HEXA.
- 2 H2O + hyaluronan biosynthesis, precursor 1 -> glucuronate + N-acetylglucosamine in the lysosome. HMR_7573, encoded by GUSB.

Genes: HPSE, GNS, SGSH, HGSNAT, NAGLU, IDUA, GUSB, IDS, HEXB, HEXD, HEXA